One subsystem of SRR9220738.asm1 (Gibbons-Lab/2021_microbiome_course_data), a genome-scale metabolic model of an organism or community that the file does not name: 4 reactions and 5 genes.
The model file names no subsystems; reactions are grouped by the subsystem or pathway that their identifiers have in BiGG, VMH, KEGG or MetaCyc, so a group may be only a fragment of its pathway.

1. Aldehyde dehydrogenase  formaldehyde  NAD, EC 1.2.1.46
   Formaldehyde + H2O + NAD+ => Formate + 2 H+ + NADH  (cytosol)
   Genes: k141_29_257 or k141_35_387

2. Formyl coa hydrolase, EC 3.1.2.10
   Formyl-CoA(4-) + H2O => CoA + Formate + H+  (cytosol)
   Genes: k141_7_57

3. CMCBTFL
   Carboxymycobactin T (R=8 carbon, final carbon is carboxyl group) [cytosol] + Iron (Fe3+) [extracellular space] => Iron(III) chelated carboxymycobactin T (R=8 carbon, final carbon is carboxyl group) [cytosol]
   Genes: k141_29_13 and k141_2_13

4. CMCBTFU
   Iron(III) chelated carboxymycobactin T (R=8 carbon, final carbon is carboxyl group) => Carboxymycobactin T (R=8 carbon, final carbon is carboxyl group) + Iron (Fe3+) + H+  (cytosol)
   Genes: k141_29_13 and k141_2_13

Genes: k141_29_257, k141_35_387, k141_29_13, k141_2_13, k141_7_57

Subsystem: Redox Metabolism